One subsystem of Maribacter_algarum (AuReMe/HoloInteract), a genome-scale metabolic model of Maribacter algarum (ex Zhang et al. 2020): 7 reactions and 6 genes.

reaction | equation | compartment | EC | gene rule | PMID
glycerate kinase | D-glycerate + ATP => H+ + 2-phospho-D-glycerate + ADP | cytosol | - | FEE95_RS17210 | -
phosphopyruvate hydratase | 2-phospho-D-glycerate <=> phosphoenolpyruvate + H2O | cytosol | - | FEE95_RS01330 | -
phosphoenolpyruvate carboxylase | phosphoenolpyruvate + hydrogencarbonate => phosphate + oxaloacetate | cytosol | - | FEE95_RS15675 | -
malate dehydrogenase | (S)-malate + NAD+ <=> oxaloacetate + NADH + H+ | cytosol | - | FEE95_RS00600 | -
serine hydroxymethyltransferase | L-serine + a tetrahydrofolate <=> glycine + a 5,10-methylenetetrahydrofolate + H2O | cytosol | - | FEE95_RS10595 | -
glyoxylate/hydroxypyruvate reductase A | D-glycerate + NAD(P)+ <=> hydroxypyruvate + NAD(P)H + H+ | cytosol | - | FEE95_RS12840 | -
formaldehyde thf binding | formaldehyde + a tetrahydrofolate => a 5,10-methylenetetrahydrofolate + H2O | cytosol | - | - | -

Genes: FEE95_RS01330, FEE95_RS17210, FEE95_RS10595, FEE95_RS12840, FEE95_RS00600, FEE95_RS15675

Subsystem: formaldehyde assimilation I (serine pathway)